One subsystem of iML1515_duplicated-2 (brsynth/PINN-v2), a genome-scale metabolic model of Escherichia coli str. K-12 substr. MG1655: 7 reactions and 9 genes.
The model file names no subsystems; reactions are grouped by the subsystem or pathway that their identifiers have in BiGG, VMH, KEGG or MetaCyc, so a group may be only a fragment of its pathway.

reaction | equation | compartment | EC | gene rule | PMID
Glutaminase | L-Glutamine + H2O => L-Glutamate + Ammonium | periplasm | 6.3.5.2, 4.3.3.6, 6.3.5.5, 1.4.7.1, 6.3.5.4, 3.5.1.2, 6.3.4.2, 1.4.1.13, 3.5.1.38 | ansB | -
Glutaminase | L-Glutamine + H2O => L-Glutamate + Ammonium | cytosol | 6.3.5.2, 4.3.3.6, 6.3.5.5, 1.4.7.1, 6.3.5.4, 3.5.1.2, 6.3.4.2, 1.4.1.13, 3.5.1.38 | glsA or glsB | -
Glutamate Decarboxylase | L-Glutamate + H+ => 4-Aminobutanoate + CO2 | cytosol | 4.1.1.15 | gadA or gadB | -
Glutamate dehydrogenase (NADP) | L-Glutamate + H2O + Nicotinamide adenine dinucleotide phosphate => 2-Oxoglutarate + H+ + Nicotinamide adenine dinucleotide phosphate - reduced + Ammonium | cytosol | 1.4.1.13, 1.4.1.3, 1.4.1.4 | gdhA or (gltD and gltB) | -
Glutamate synthase (NADPH) | 2-Oxoglutarate + L-Glutamine + H+ + Nicotinamide adenine dinucleotide phosphate - reduced => 2 L-Glutamate + Nicotinamide adenine dinucleotide phosphate | cytosol | 1.4.1.13 | gltD and gltB | -
Glutamine synthetase | ATP + L-Glutamate + Ammonium => ADP + L-Glutamine + H+ + Phosphate | cytosol | 6.3.1.2 | glnA | -
Glutamate dehydrogenase (NADP) | 2-Oxoglutarate + H+ + Nicotinamide adenine dinucleotide phosphate - reduced + Ammonium => L-Glutamate + H2O + Nicotinamide adenine dinucleotide phosphate | cytosol | 1.4.1.13, 1.4.1.3, 1.4.1.4 | - | -

Genes: glsA, glsB, gadA, gadB, ansB, gdhA, gltD, gltB, glnA

Subsystem: Glutamate metabolism